reduced_model_S19 (LewisLabUCSD/iCHO3K): genome-scale metabolic model of an organism or community that the file does not name
File reduced_model_S19.mat in the GitHub repository LewisLabUCSD/iCHO3K.

The model has 5201 reactions, 3571 metabolites and 2448 genes. Metabolites by compartment: cytosol 1222, mitochondrion 703, endoplasmic reticulum 429, extracellular space 415, peroxisome 357, lysosome 227, Golgi apparatus 150, nucleus 67, mitochondrial intermembrane space 1.

Subsystems (reactions, genes):
- FATTY ACID METABOLISM: 1299, 130
- TRANSPORT, EXTRACELLULAR: 943, 187
- TRANSPORT, MITOCHONDRIAL: 302, 75
- EXTRACELLULAR EXCHANGE: 233, 0
- CHOLESTEROL METABOLISM: 182, 33
- NUCLEOTIDE METABOLISM: 164, 136
- TRANSPORT, ENDOPLASMIC RETICULAR: 122, 32
- UNASSIGNED: 117, 559
- EXCHANGE/DEMAND/SINK: 97, 36
- BILE ACID SYNTHESIS: 92, 56
- KERATAN SULFATE METABOLISM: 75, 12
- GLYCEROPHOSPHOLIPID METABOLISM: 75, 111
- TRANSPORT, LYSOSOMAL: 70, 36
- TRANSPORT, PEROXISOMAL: 62, 26
- SPHINGOLIPID METABOLISM: 58, 106
- INOSITOL PHOSPHATE METABOLISM: 49, 101
- GLYCOSPHINGOLIPID METABOLISM: 44, 61
- TRANSPORT, GOLGI APPARATUS: 44, 41
- CHONDROITIN SULFATE DEGRADATION: 44, 13
- CHONDROITIN SYNTHESIS: 44, 40
- FOLATE METABOLISM: 42, 12
- EICOSANOID METABOLISM: 40, 46
- GLYCOLYSIS/GLUCONEOGENESIS: 38, 81
- TRANSPORT, NUCLEAR: 37, 3
- PURINE METABOLISM: 37, 33
- TRYPTOPHAN METABOLISM: 34, 53
- TYROSINE METABOLISM: 34, 36
- PYRIMIDINE METABOLISM: 34, 31
- PENTOSE PHOSPHATE PATHWAY: 33, 30
- UREA CYCLE: 33, 34
- ARGININE AND PROLINE METABOLISM: 32, 30
- N-GLYCAN METABOLISM: 30, 30
- NAD METABOLISM: 29, 47
- HEPARAN SULFATE DEGRADATION: 27, 8
- STEROID METABOLISM: 26, 34
- VALINE, LEUCINE, AND ISOLEUCINE METABOLISM: 25, 39
- AMINOSUGAR METABOLISM: 24, 24
- O-GLYCAN SYNTHESIS: 23, 60
- KERATAN SULFATE SYNTHESIS: 22, 22
- ANDROGEN AND ESTROGEN SYNTHESIS AND METABOLISM: 22, 33
- PHOSPHATIDYLINOSITOL PHOSPHATE METABOLISM: 22, 26
- PYRUVATE METABOLISM: 21, 32
- LYSINE METABOLISM: 21, 49
- CITRIC ACID CYCLE: 19, 27
- UBIQUINONE AND OTHER TERPENOID-QUINONE SYNTHESIS: 19, 7
- COA METABOLISM: 19, 13
- GLYCINE, SERINE, ALANINE AND THREONINE METABOLISM: 18, 23
- METHIONINE AND CYSTEINE METABOLISM: 18, 20
- FRUCTOSE AND MANNOSE METABOLISM: 18, 24
- GLUTATHIONE METABOLISM: 16, 20
- PORPHYRIN METABOLISM: 15, 15
- VITAMIN A METABOLISM: 14, 27
- TETRAHYDROBIOPTERIN METABOLISM: 14, 6
- ARACHIDONIC ACID METABOLISM: 14, 18
- PHENYLALANINE METABOLISM: 13, 36
- GLYOXYLATE AND DICARBOXYLATE METABOLISM: 12, 30
- ALANINE AND ASPARTATE METABOLISM: 9, 9
- BETA-ALANINE METABOLISM: 9, 23
- BLOOD GROUP SYNTHESIS: 9, 12
- GLYCEROLIPID METABOLISM: 9, 20
- CYTOCHROME METABOLISM: 9, 21
- GLUTAMATE METABOLISM: 8, 11
- GALACTOSE METABOLISM: 8, 15
- HISTIDINE METABOLISM: 7, 16
- VITAMIN B6 METABOLISM: 7, 5
- STARCH AND SUCROSE METABOLISM: 7, 8
- PROPANOATE METABOLISM: 7, 13
- ROS DETOXIFICATION: 7, 8
- INTRACELLULAR DEMAND: 7, 0
- BIOMASS: 6, 97
- PROTEIN ASSEMBLY: 6, 19
- GLYCOSYLPHOSPHATIDYLINOSITOL-ANCHOR BIOSYNTHESIS: 6, 6
- C5-BRANCHED DIBASIC ACID METABOLISM: 6, 4
- BUTANOATE METABOLISM: 5, 10
- HYALURONAN METABOLISM: 5, 9
- OXIDATIVE PHOSPHORYLATION: 4, 43
- SQUALENE AND CHOLESTEROL SYNTHESIS: 4, 4
- SELENOAMINO ACID METABOLISM: 4, 3
- PROTEIN DEGRADATION: 4, 1
- PROTEIN MODIFICATION: 3, 199
- THIAMINE METABOLISM: 3, 1
- VITAMIN B2 METABOLISM: 3, 3
- NUCLEOTIDE SALVAGE PATHWAY: 3, 2
- TAURINE AND HYPOTAURINE METABOLISM: 3, 5
- CARNITINE SHUTTLE: 3, 2
- R GROUP SYNTHESIS: 3, 0
- D-ALANINE METABOLISM: 3, 3
- INTRACELLULAR SOURCE/SINK: 3, 0
- ASCORBATE AND ALDARATE METABOLISM: 2, 3
- VITAMIN D METABOLISM: 2, 3
- METHIONINE METABOLISM: 1, 3
- PENTOSE AND GLUCURONATE INTERCONVERSIONS: 1, 2
- LIMONENE AND PINENE DEGRADATION: 1, 4
- AMINO ACID DERIVATIVE: 1, 3
- CYSTEINE METABOLISM: 1, 1
- FATTY ACID OXIDATION: 1, 3

Biomass reaction biomass function of CHO non-producing cell line: 29.8303 atp c10h12n5o13p3 [cytosol] + 29.8303 h2o [cytosol] + 0.0954 DNA [nucleus] + 0.025686 glycogen, structure 2 (glycogenin-1,6-{7[1,4-glc], 4[1,4-glc]}) [cytosol] + 4.8676 Biomass Protein [cytosol] + rna (biomass) [cytosol] + 0.195325 Biomass Lipids [cytosol] => 29.8303 proton [cytosol] + 29.8303 phosphate [cytosol] + 29.8303 adp c10h12n5o10p2 [cytosol]